Vitamin A metabolism in Enterococcus faecalis TX0102
Subsystem of AGORA2 Enterococcus faecalis TX0102, a genome-scale metabolic model of Enterococcus faecalis TX0102, version 2.01. It holds 4 reactions and 7 genes.

1. Retinol Dehydrogenase (All-Trans) (RDH1), EC 1.1.1.1, 1.1.1.105
   NAD+ + All-trans-Retinol ⇌ H+ + NADH + All-trans-Retinal  (cytosol)
   Genes: WP_002354901.1 or HMPREF9504_RS06515 or HMPREF9504_RS12680 or WP_002357501.1
   Rhea 21287; KEGG R02124; MetaNetX MNXR103439

2. Retinol Isomerase (11-Cis) (RETI1), EC 5.2.1.7
   All-trans-Retinol ⇌ 11-cis-retinol  (cytosol)
   Genes: WP_002357096.1
   MetaNetX MNXR104002

3. Long-Chain-Alcohol O-Fatty-Acyltransferase (HMR_6671), EC 2.3.1.75, 2.3.1.76, 2.3.1.135
   Palmitoyl-CoA (n-C16:0CoA) + 11-cis-retinol ⇌ 11-Cis-Retinyl-Palmitate + CoA  (cytosol)
   Genes: HMPREF9504_RS12435 or WP_002355836.1
   KEGG R08381

4. Acyl-CoA:retinol O-acyltransferase (RTNLAT)
   Acyl coenzyme A + All-trans-Retinol ⇌ Retinyl Ester + CoA + H+  (cytosol)
   Genes: HMPREF9504_RS12435 or WP_002355836.1